formaldehyde assimilation II (assimilatory RuMP Cycle) in Methanobrevibacter smithii ATCC 35061
Subsystem of Generated by homology with MetaCyc database (JunGeng/Microbiota-D3), a genome-scale metabolic model of Methanobrevibacter smithii ATCC 35061. It holds 4 reactions and 3 genes.

reaction | equation | compartment | EC | gene rule | PMID
F16ALDOLASE-RXN: fructose-bisphosphate aldolase;fructose-1,6-bisphosphate aldolase;D-fructose-1,6-bisphosphate D-glyceraldehyde-3-phosphate-lyase (glycerone-phosphate-forming);fructose bisphosphate aldolase;D-fructose 1,6-bisphosphate aldolase | beta-D-fructose 1,6-bisphosphate <-> glycerone phosphate + D-glyceraldehyde 3-phosphate | system | 4.1.2.13 | MSM_RS00265 [WP_004033933.1] | -
RIB5PISOM-RXN: ribose-5-phosphate isomerase;ribose-5-phosphate isomerase A;ribose 5-phosphate isomerase | ribose-5-phosphate <-> D-ribulose 5-phosphate | system | 5.3.1.6 | rpiA [WP_004034778.1] | -
R10-RXN: hexulose-6-phosphate synthase;3-hexulose-6-phosphate formaldehyde lyase | hexulose 6-phosphate <-> formaldehyde + D-ribulose 5-phosphate | system | 4.1.2.43 | hxlB [WP_011954479.1] | -
R12-RXN: 6-phospho-3-hexuloisomerase | hexulose 6-phosphate <-> beta-D-fructofuranose 6-phosphate | system | 5.3.1.27 | hxlB [WP_011954479.1] | -

Genes: MSM_RS00265, rpiA, hxlB